Starch and sucrose metabolism in Corynebacterium pseudotuberculosis (strain 1002)
Subsystem of Path2Models BMID000000142221, a genome-scale metabolic model of Corynebacterium pseudotuberculosis (strain 1002). It holds 20 reactions and 18 genes.
The model assigns no subsystems; reactions are grouped by the KEGG pathway of their KEGG reaction, so a group may be only a fragment of its pathway. Arrows are two-way because the pipeline did not curate directions.

1. alpha-D-Glucose 6-phosphate ketol-isomerase (MNXR35757_i), EC 5.3.1.9
   beta-D-fructofuranose 6-phosphate(2-) <=> alpha-D-glucose 6-phosphate(2-)  (intracellular)
   Genes: Cp1002_0639

2. alpha-D-Glucose 1-phosphate 1,6-phosphomutase (MNXR34277_i), EC 5.4.2.10, 5.4.2.2, 5.4.2.5, 5.4.2.6, 5.4.2.8
   alpha-D-glucose 6-phosphate(2-) <=> alpha-D-glucose 1-phosphate(2-)  (intracellular)
   Genes: Cp1002_1690

3. UTP:alpha-D-glucose-1-phosphate uridylyltransferase (MNXR37123_i), EC 2.7.7.9
   H(+) + diphosphate(3-) + UDP-D-glucose(2-) <=> H(+) + UTP (3-) + alpha-D-glucose 1-phosphate(2-)  (intracellular)
   Genes: Cp1002_0668

4. ATP:alpha-D-glucose-1-phosphate adenylyltransferase (MNXR33815_i), EC 2.7.7.27
   H(+) + ATP + alpha-D-glucose 1-phosphate(2-) <=> diphosphate(3-) + ADP-D-glucose  (intracellular)
   Genes: Cp1002_0789

5. ADP-glucose:1,4-alpha-D-glucan 4-alpha-D-glucosyltransferase (MNXR59368_i), EC 2.4.1.21
   linear maltodextrin + ADP <=> ADP-D-glucose + linear maltodextrin  (intracellular)
   Genes: Cp1002_0788

6. 1,4-alpha-D-Glucan:1,4-alpha-D-glucan 6-alpha-D-(1,4-alpha-D-glucano)-transferase (MNXR59322_i), EC 2.4.1.18
   linear maltodextrin <=> starch  (intracellular)
   Genes: Cp1002_0854

7. 1,4-alpha-D-Glucan glucanohydrolase (MNXR14946_i), EC 3.2.1.1
   starch <=> starch + H2O  (intracellular)
   Genes: Cp1002_0047

8. 1,4-alpha-D-Glucan:orthophosphate alpha-D-glucosyltransferase (MNXR59323_i), EC 2.4.1.1
   linear maltodextrin + alpha-D-glucose 1-phosphate(2-) <=> starch + phosphate  (intracellular)
   Genes: Cp1002_1344

9. R09995 (MNXR61295_i)
   alpha,alpha-trehalose <=> starch  (intracellular)
   Genes: Cp1002_1364

10. 1,4-alpha-D-Glucan:1,4-alpha-D-glucan 4-alpha-D-glycosyltransferase (MNXR59801_i), EC 2.4.1.25
   maltose <=> D-glucopyranose + linear maltodextrin  (intracellular)
   Genes: Cp1002_1531

11. alpha-maltose 1-phosphate:(1->4)-alpha-D-glucan 4-alpha-D-maltosyltransferase (MNXR61294_i), EC 2.4.99.16
   linear maltodextrin + phosphate <=> alpha-maltose 1-phosphate + linear maltodextrin  (intracellular)
   Genes: Cp1002_0855

12. ATP:alpha-D-glucose 6-phosphotransferase (MNXR14890_i), EC 2.7.1.1, 2.7.1.2
   H(+) + alpha-D-glucose 6-phosphate(2-) + ADP <=> ATP + alpha-D-glucose  (intracellular)
   Genes: Cp1002_1414 or Cp1002_2062 or Cp1002_1204

13. sucrose alpha-glucohydrolase (MNXR11052_i), EC 3.2.1.20, 3.2.1.21, 3.2.1.22, 3.2.1.26, 3.2.1.48
   sucrose + H2O <=> beta-D-fructofuranose + alpha-D-glucose  (intracellular)
   Genes: Cp1002_0786

14. maltose glucohydrolase (MNXR14508_i), EC 3.2.1.20
   maltose + H2O <=> 2 alpha-D-glucose  (intracellular)
   Genes: Cp1002_1531

15. alpha-D-Glucose 6-phosphate phosphohydrolase (MNXR14892_i), EC 3.1.3.9
   H2O + alpha-D-glucose 6-phosphate(2-) <=> phosphate + alpha-D-glucose  (intracellular)
   Genes: Cp1002_1204 or Cp1002_1414 or Cp1002_2062

16. Sucrose 6-phosphate fructohydrolase (MNXR57585_i), EC 3.2.1.26, 3.2.1.-
   H2O + Sucrose 6-phosphate <=> beta-D-fructofuranose + alpha-D-glucose 6-phosphate(2-)  (intracellular)
   Genes: Cp1002_0786

17. UDPglucose:D-glucose-6-phosphate 1-alpha-D-glucosyltransferase (MNXR59394_i), EC 2.4.1.15
   H(+) + UDP + alpha,alpha-trehalose 6-phosphate(2-) <=> alpha-D-glucose 6-phosphate(2-) + UDP-D-glucose(2-)  (intracellular)
   Genes: Cp1002_1752

18. UDP-glucose:NAD+ 6-oxidoreductase (MNXR24865_i), EC 1.1.1.22
   H2O + UDP-D-glucose(2-) + 2 NAD(+) <=> 3 H(+) + 2 NADH(2-) + UDP-alpha-D-glucuronate(3-)  (intracellular)
   Genes: Cp1002_1930

19. Trehalose-6-phosphate phosphohydrolase (MNXR5121_i), EC 3.1.3.12
   H2O + alpha,alpha-trehalose 6-phosphate(2-) <=> alpha,alpha-trehalose + phosphate  (intracellular)
   Genes: Cp1002_1754

20. Maltose alpha-D-glucosylmutase (MNXR3648_i), EC 5.4.99.16, 5.4.99.6
   alpha,alpha-trehalose <=> maltose  (intracellular)
   Genes: Cp1002_0047

Genes: Cp1002_0639, Cp1002_1690, Cp1002_1414, Cp1002_2062, Cp1002_1204, Cp1002_0668, Cp1002_1930, Cp1002_0786, Cp1002_1752, Cp1002_0789, Cp1002_0854, Cp1002_1754, Cp1002_0047, Cp1002_1344, Cp1002_1531, Cp1002_0788, Cp1002_0855, Cp1002_1364